One subsystem of ModelinRefCondition_3pg (SystemsBioinformatics/cbmpy), a genome-scale metabolic model of an organism or community that the file does not name: 23 reactions.
The model file names no subsystems; reactions are grouped by the subsystem or pathway that their identifiers have in BiGG, VMH, KEGG or MetaCyc, so a group may be only a fragment of its pathway.

1. Phosphatidate phosphatase (n-C18_3)
   H2O + 1,2-dioctadec-6-9-12-trienoyl-sn-glycerol 3-phosphate => Phosphate + 1,2-Diacyl-sn-glycerol (dioctadec-6-9-12-trienoyl, n-C18_3)  (cytosol)

2. UDPgalactose_1,2-diacylglycerol 3-beta-D-galactosyltransferase (n-C18_3)
   UDPgalactose + 1,2-Diacyl-sn-glycerol (dioctadec-6-9-12-trienoyl, n-C18_3) => H+ + UDP + 1,2-Diacyl-3-beta-D-galactosyl-sn-glycerol (n-C18_3)  (cytosol)

3. digalactosyldiacylglycerol synthase (n-C18_3)
   UDPgalactose + 1,2-Diacyl-3-beta-D-galactosyl-sn-glycerol (n-C18_3) => UDP + Digalactosyl-diacylglycerol(n-C18_3)  (cytosol)

4. Phosphatidate phosphatase (n-C18_1)
   H2O + 1,2-dioctadec-9-enoyl-sn-glycerol 3-phosphate => Phosphate + 1,2-Diacyl-sn-glycerol (dioctadec-9-enoyl, n-C18_1)  (cytosol)

5. UDPgalactose_1,2-diacylglycerol 3-beta-D-galactosyltransferase (n-C18_1)
   UDPgalactose + 1,2-Diacyl-sn-glycerol (dioctadec-9-enoyl, n-C18_1) => H+ + UDP + 1,2-Diacyl-3-beta-D-galactosyl-sn-glycerol (n-C18_1)  (cytosol)

6. digalactosyldiacylglycerol synthase (n-C18_1)
   UDPgalactose + 1,2-Diacyl-3-beta-D-galactosyl-sn-glycerol (n-C18_1) => UDP + Digalactosyl-diacylglycerol(n-C18_1)  (cytosol)

7. Phosphatidate phosphatase (n-C18_4)
   H2O + 1,2-dioctadec-6-9-12-15-tetraenoyl-sn-glycerol 3-phosphate => Phosphate + 1,2-Diacyl-sn-glycerol (dioctadec-6-9-12-15-tetraenoyl, n-C18_4)  (cytosol)

8. UDPgalactose_1,2-diacylglycerol 3-beta-D-galactosyltransferase (n-C18_4)
   UDPgalactose + 1,2-Diacyl-sn-glycerol (dioctadec-6-9-12-15-tetraenoyl, n-C18_4) => H+ + UDP + 1,2-Diacyl-3-beta-D-galactosyl-sn-glycerol (n-C18_4)  (cytosol)

9. digalactosyldiacylglycerol synthase (n-C18_4)
   UDPgalactose + 1,2-Diacyl-3-beta-D-galactosyl-sn-glycerol (n-C18_4) => UDP + Digalactosyl-diacylglycerol(n-C18_4)  (cytosol)

10. Phosphatidate phosphatase (n-C18_2)
   H2O + 1,2-dioctadec-9-12-dienoyl-sn-glycerol 3-phosphate => Phosphate + 1,2-Diacyl-sn-glycerol (dioctadec-9-12-dienoyl, n-C18_2)  (cytosol)

11. UDPgalactose_1,2-diacylglycerol 3-beta-D-galactosyltransferase (n-C18_2)
   UDPgalactose + 1,2-Diacyl-sn-glycerol (dioctadec-9-12-dienoyl, n-C18_2) => H+ + UDP + 1,2-Diacyl-3-beta-D-galactosyl-sn-glycerol (n-C18_2)  (cytosol)

12. digalactosyldiacylglycerol synthase (n-C18_2)
   UDPgalactose + 1,2-Diacyl-3-beta-D-galactosyl-sn-glycerol (n-C18_2) => UDP + Digalactosyl-diacylglycerol(n-C18_2)  (cytosol)

13. UDPgalactose_1,2-diacylglycerol 3-beta-D-galactosyltransferase (n-C16_0)
   UDPgalactose + 1,2-Diacyl-sn-glycerol (dihexadecanoyl, n-C16_0) => H+ + 1,2-Diacyl-3-beta-D-galactosyl-sn-glycerol (n-C16) + UDP  (cytosol)

14. digalactosyldiacylglycerol synthase (n-C16_0)
   UDPgalactose + 1,2-Diacyl-3-beta-D-galactosyl-sn-glycerol (n-C16) => Digalactosyl-diacylglycerol(n-C16) + UDP  (cytosol)

15. UDPgalactose_1,2-diacylglycerol 3-beta-D-galactosyltransferase (n-C16_1)
   UDPgalactose + 1,2-Diacyl-sn-glycerol (dihexadec-9-enoyl, n-C16_1) => H+ + UDP + 1,2-Diacyl-3-beta-D-galactosyl-sn-glycerol (n-C16_1)  (cytosol)

16. digalactosyldiacylglycerol synthase (n-C16_1)
   UDPgalactose + 1,2-Diacyl-3-beta-D-galactosyl-sn-glycerol (n-C16_1) => UDP + Digalactosyl-diacylglycerol(n-C16_1)  (cytosol)

17. UDPgalactose_1,2-diacylglycerol 3-beta-D-galactosyltransferase (n-C18_1)
   UDPgalactose + 1,2-Diacyl-sn-glycerol (dioctadec-11-enoyl, n-C18_1) => H+ + UDP + 1,2-Diacyl-3-beta-D-galactosyl-sn-glycerol (n-C18_1)  (cytosol)

18. digalactosyldiacylglycerol synthase (n-C18_1)
   UDPgalactose + 1,2-Diacyl-3-beta-D-galactosyl-sn-glycerol (n-C18_1) => UDP + Digalactosyl-diacylglycerol(n-C18_1)  (cytosol)

19. UDPgalactose_1,2-diacylglycerol 3-beta-D-galactosyltransferase (n-C18_0)
   UDPgalactose + 1,2-Diacyl-sn-glycerol (dioctadecanoyl, n-C18_0) => H+ + UDP + 1,2-Diacyl-3-beta-D-galactosyl-sn-glycerol (n-C18_0)  (cytosol)

20. digalactosyldiacylglycerol synthase (n-C18_0)
   UDPgalactose + 1,2-Diacyl-3-beta-D-galactosyl-sn-glycerol (n-C18_0) => UDP + Digalactosyl-diacylglycerol(n-C18_0)  (cytosol)

21. Phosphatidate phosphatase (n-C18_3)
   H2O + 1,2-dioctadec-9-12-15-trienoyl-sn-glycerol 3-phosphate => Phosphate + 1,2-Diacyl-sn-glycerol (dioctadec-9-12-15-trienoyl, n-C18_3)  (cytosol)

22. UDPgalactose_1,2-diacylglycerol 3-beta-D-galactosyltransferase (n-C18_3)
   UDPgalactose + 1,2-Diacyl-sn-glycerol (dioctadec-9-12-15-trienoyl, n-C18_3) => H+ + UDP + 1,2-Diacyl-3-beta-D-galactosyl-sn-glycerol (n-C18_3)  (cytosol)

23. digalactosyldiacylglycerol synthase (n-C18_3)
   UDPgalactose + 1,2-Diacyl-3-beta-D-galactosyl-sn-glycerol (n-C18_3) => UDP + Digalactosyl-diacylglycerol(n-C18_3)  (cytosol)

Subsystem: Galactolipids metabolism